Tyrosine, Tryptophan, and Phenylalanine Metabolism in an organism or community that the file does not name
Subsystem of EhellemSwiss (maureencarey/paradigm), a genome-scale metabolic model of an organism or community that the file does not name. It holds 16 reactions.
The model file names no subsystems; reactions are grouped by the subsystem or pathway that their identifiers have in BiGG, VMH, KEGG or MetaCyc, so a group may be only a fragment of its pathway.

1. 3-deoxy-D-arabino-heptulosonate 7-phosphate synthetase, EC 2.5.1.54
   D-Erythrose 4-phosphate + H2O + Phosphoenolpyruvate → 2-Dehydro-3-deoxy-D-arabino-heptonate 7-phosphate + Phosphate  (cytosol)

2. 3-dehydroquinate synthase, EC 4.2.3.4
   2-Dehydro-3-deoxy-D-arabino-heptonate 7-phosphate → 3-Dehydroquinate + Phosphate  (cytosol)

3. 3-dehydroquinate dehydratase, irreversible, EC 4.2.1.10
   3-Dehydroquinate → 3-Dehydroshikimate + H2O  (cytosol)

4. Shikimate dehydrogenase, EC 1.1.1.282, 1.1.1.25
   3-Dehydroshikimate + H+ + NADPH ⇌ NADP+ + Shikimate  (cytosol)

5. Shikimate kinase, EC 2.7.1.71
   ATP + Shikimate → ADP + H+ + Shikimate 5-phosphate  (cytosol)

6. 3-phosphoshikimate 1-carboxyvinyltransferase, EC 2.5.1.19
   Phosphoenolpyruvate + Shikimate 5-phosphate ⇌ 5-O-(1-Carboxyvinyl)-3-phosphoshikimate + Phosphate  (cytosol)

7. Chorismate synthase, EC 4.2.3.5
   5-O-(1-Carboxyvinyl)-3-phosphoshikimate → Chorismate + Phosphate  (cytosol)

8. Chorismate mutase, EC 5.4.99.5
   Chorismate → Prephenate  (cytosol)

9. Prephenate dehydratase, EC 4.2.1.51, 4.2.1.91
   H+ + Prephenate → CO2 + H2O + Phenylpyruvate  (cytosol)

10. Phenylalanine transaminase, EC 2.6.1.58, 2.6.1.57, 2.6.1.9, 2.6.1.5, 2.6.1.42, 2.6.1.1
   2-Oxoglutarate + L-Phenylalanine ⇌ L-Glutamate + Phenylpyruvate  (cytosol)

11. Tyrosine transaminase, EC 2.6.1.9, 2.6.1.5, 2.6.1.57, 2.6.1.1
   2-Oxoglutarate + L-Tyrosine ⇌ 3-(4-Hydroxyphenyl)pyruvate + L-Glutamate  (cytosol)

12. Prephenate dehydrogenase, EC 1.3.1.12
   NAD+ + Prephenate → 3-(4-Hydroxyphenyl)pyruvate + CO2 + NADH  (cytosol)

13. Anthranilate phosphoribosyltransferase, EC 2.4.2.18
   Anthranilate + 5-Phospho-alpha-D-ribose 1-diphosphate → Diphosphate + N-(5-Phospho-D-ribosyl)anthranilate  (cytosol)

14. Phosphoribosylanthranilate isomerase (irreversible), EC 5.3.1.24
   N-(5-Phospho-D-ribosyl)anthranilate → 1-(2-Carboxyphenylamino)-1-deoxy-D-ribulose 5-phosphate  (cytosol)

15. Indole-3-glycerol-phosphate synthase, EC 4.1.1.48
   1-(2-Carboxyphenylamino)-1-deoxy-D-ribulose 5-phosphate + H+ → C'-(3-Indolyl)-glycerol 3-phosphate + CO2 + H2O  (cytosol)

16. Tryptophan synthase (indoleglycerol phosphate), EC 4.2.1.20
   C'-(3-Indolyl)-glycerol 3-phosphate + L-Serine → Glyceraldehyde 3-phosphate + H2O + L-Tryptophan  (cytosol)